A KEGG organism pathway
Organism: Bacillus subtilis subsp. spizizenii W23 (Prokaryotes > Bacteria > Bacilli > Bacillus)
Genes are placed on KEGG's reference pathway by orthology. The organism may not use every step.

Interactions and regulation (reference wiring, genes placed by orthology)
  dltD binds dltB.
  dltC binds D-Alanine.

Genes
  yrvJ (BSUW23_13350): putative N-acetylmuramoyl-L-alanine amidase, family 3 [K01448; EC 3.5.1.28]
  cwlC (BSUW23_08955): N-acetylmuramoyl-L-alanine amidase [K01448; EC 3.5.1.28]
  yqiI (BSUW23_11960): putative N-acetylmuramoyl-L-alanine amidase [K01448; EC 3.5.1.28]
  cwlD (BSUW23_00780): N-acetylmuramoyl-L-alanine amidase [K01448; EC 3.5.1.28]
  lytC (BSUW23_17470): N-acetylmuramoyl-L-alanine amidase (major autolysin) (CWBP49) [K01448; EC 3.5.1.28]
  htrB (BSUW23_16140): HtrA-like serine protease [K04771; EC 3.4.21.107]
  htrA (BSUW23_06610): membrane bound serine protease Do, quality control protease (heat-shock protein) [K04771; EC 3.4.21.107]
  dltA (BSUW23_19090): D-alanine:D-alanyl-carrier protein ligase [K03367; EC 6.1.1.13]
  dltB (BSUW23_19095): putative D-alanine esterase for lipoteichoic acid and wall teichoic acid [K03739]
  dltC (BSUW23_19100): D-alanyl carrier protein [K14188; EC 6.1.1.13]
  dltD (BSUW23_19105): putative D-alanine esterase for lipoteichoic acid and wall teichoic acid synthesis [K03740]
  mprF (BSUW23_04240): factor involved in lysinylation of phospholipids [K14205; EC 2.3.2.3]

This pathway is Cationic antimicrobial peptide (CAMP) resistance - Bacillus subtilis subsp. spizizenii W23.
KEGG pathway bss01503
Class: Human Diseases > Drug resistance: antimicrobial
